486698.10 (emmamglass/ProbioticsAndWomensHealth): Fatty acid elongation
Organism: Mycobacterium riyadhense
20 reactions and 61 genes.
The model file names no subsystems; reactions are grouped by the subsystem or pathway that their identifiers have in BiGG, VMH, KEGG or MetaCyc, so a group may be only a fragment of its pathway.
Identifiers like met:M446_5281 are KEGG genes, often of other species, which seem to stand in for this genome's matching genes.

reaction | equation | compartment | EC | gene rule | PMID
rxn06038_c: (3R)-3-Hydroxyacyl-CoA:NADP+ oxidoreductase | (R)-3-Hydroxyacyl-CoA + NADP <-> 3-Oxoacyl-CoA + NADPH + H+ | cytosol | 1.1.1.330, 1.1.1.36 | met:M446_5281 | -
rxn19982_c: 3-ketoacyl-CoA thiolase | 3-Oxododecanoyl-CoA + CoA <-> Acetyl-CoA + Decanoyl-CoA | cytosol | 2.3.1.16 | mchi:AN480_04775 or mkn:MKAN_09965 or mchi:AN480_21285 or mce:MCAN_28181 or mpa:MAP_2646c | -
rxn19980_c: Acetyl-Coa C-Acyltransferase, Putative / 3-Ketoacyl-Coa Thiolase, Putative | Acetyl-CoA + Butyryl-CoA <-> 3-Oxohexanoyl-CoA + CoA | cytosol | 2.3.1.16, 2.3.1.9 | mli:MULP_04608 or mcx:BN42_10287 or mchi:AN480_04775 or mkn:MKAN_11900 or diz:CT688_04790 or mkn:MKAN_00595 or mkn:MKAN_09965 or mphl:MPHLCCUG_01888 or barc:AOA65_0022 or fre:Franean1_3389 or mchi:AN480_21285 or reh:H16_A2148 or nno:NONO_c37230 or mtu:Rv3556c or sjp:SJA_C1-02090 or mkn:MKAN_09280 or mmae:MMARE11_48180 or mcv:BN43_20310 or mce:MCAN_28181 or dgi:Desgi_1151 or mpa:MAP_2646c or mfj:MFLOJ_50210 or ntp:CRH09_19100 or bpc:BPTD_2517 | -
rxn34734_c: 3-Hydroxyacyl-Coa Dehydrogenase (C6:0) | NADH + H+ + 3-Oxohexanoyl-CoA <-> NAD + (S)-Hydroxyhexanoyl-CoA | cytosol | 1.1.1.211, 1.1.1.35 | mkn:MKAN_09625 or cbw:RR42_s3042 | -
rxn34728_c: Enoyl-Coa Hydratase (C6:0) | (S)-Hydroxyhexanoyl-CoA <-> H2O + (2E)-Hexenoyl-CoA | cytosol | 4.2.1.-, 4.2.1.17, 4.2.1.74 | mkn:MKAN_08900 or mul:MUL_0236 or stri:C7M71_000520 or mcht:MCHIJ_42380 or mfj:MFLOJ_05350 or mchi:AN480_04935 or mnv:MNVI_45510 or mpa:MAP_1486c or mav:MAV_3307 or mkn:MKAN_09625 or mkn:MKAN_13465 or myo:OEM_14500 or sdf:ACG33_12435 or mce:MCAN_35611 or mmae:MMARE11_47820 or mchi:AN480_14590 or mhad:B586_19745 or mhad:B586_08640 or mkn:MKAN_08170 or myo:OEM_37940 or mcv:BN43_40521 or mkn:MKAN_07455 or halc:EY643_06990 or mfj:MFLOJ_41210 or mkn:MKAN_10305 or mcz:BN45_51058 or mce:MCAN_19521 or mkn:MKAN_19490 or mkn:MKAN_16625 or mcx:BN42_90296 or mkn:MKAN_08175 or mfj:MFLOJ_30940 or dex:HWD60_13890 or mcx:BN42_20374 or mkn:MKAN_19500 | -
rxn19979_c: 3-ketoacyl-CoA thiolase | 3-Oxopalmitoyl-CoA + CoA <-> Acetyl-CoA + Myristoyl-CoA | cytosol | 2.3.1.155, 2.3.1.16 | mchi:AN480_04775 or mkn:MKAN_09965 or mchi:AN480_21285 or mce:MCAN_28181 or mpa:MAP_2646c | -
rxn19989_c: Acetyl-Coa C-Acyltransferase, Putative / 3-Ketoacyl-Coa Thiolase, Putative | Acetyl-CoA + Hexanoyl-CoA <-> 3-Oxooctanoyl-CoA + CoA | cytosol | 2.3.1.16 | mchi:AN480_04775 or mkn:MKAN_09965 or mchi:AN480_21285 or mce:MCAN_28181 or mpa:MAP_2646c | -
rxn34735_c: 3-Hydroxyacyl-Coa Dehydrogenase (C8:0) | NADH + H+ + 3-Oxooctanoyl-CoA <-> NAD + (S)-Hydroxyoctanoyl-CoA | cytosol | 1.1.1.211, 1.1.1.35 | mkn:MKAN_09625 or cbw:RR42_s3042 | -
rxn34729_c: Enoyl-Coa Hydratase (C8:0) | (S)-Hydroxyoctanoyl-CoA <-> H2O + (2E)-Octenoyl-CoA | cytosol | 4.2.1.17, 4.2.1.74 | mkn:MKAN_08900 or mul:MUL_0236 or stri:C7M71_000520 or mcht:MCHIJ_42380 or mfj:MFLOJ_05350 or mchi:AN480_04935 or mnv:MNVI_45510 or mpa:MAP_1486c or mav:MAV_3307 or mkn:MKAN_09625 or mkn:MKAN_13465 or myo:OEM_14500 or sdf:ACG33_12435 or mce:MCAN_35611 or mmae:MMARE11_47820 or mchi:AN480_14590 or mhad:B586_19745 or mhad:B586_08640 or mkn:MKAN_08170 or myo:OEM_37940 or mcv:BN43_40521 or mkn:MKAN_07455 or halc:EY643_06990 or mfj:MFLOJ_41210 or mkn:MKAN_10305 or mcz:BN45_51058 or mce:MCAN_19521 or mkn:MKAN_19490 or mkn:MKAN_16625 or mcx:BN42_90296 or mkn:MKAN_08175 or mfj:MFLOJ_30940 or dex:HWD60_13890 or mcx:BN42_20374 or mkn:MKAN_19500 | -
rxn19986_c: 3-ketoacyl-CoA thiolase | 3-Oxotetradecanoyl-CoA + CoA <-> Acetyl-CoA + Lauroyl-CoA | cytosol | 2.3.1.16 | mchi:AN480_04775 or mkn:MKAN_09965 or mchi:AN480_21285 or mce:MCAN_28181 or mpa:MAP_2646c | -
rxn19988_c: 3-ketoacyl-CoA thiolase | 3-Oxodecanoyl-CoA + CoA <-> Acetyl-CoA + Octanoyl-CoA | cytosol | 2.3.1.16 | mchi:AN480_04775 or mkn:MKAN_09965 or mchi:AN480_21285 or mce:MCAN_28181 or mpa:MAP_2646c | -
rxn34737_c: 3-Hydroxyacyl-Coa Dehydrogenase (C12:0) | NADH + H+ + 3-Oxododecanoyl-CoA <-> NAD + (S)-3-Hydroxydodecanoyl-CoA | cytosol | 1.1.1.211, 1.1.1.35 | mkn:MKAN_09625 or cbw:RR42_s3042 | -
rxn34731_c: Enoyl-Coa Hydratase (C12:0) | (S)-3-Hydroxydodecanoyl-CoA <-> H2O + (2E)-Dodecenoyl-CoA | cytosol | 4.2.1.17, 4.2.1.74 | mkn:MKAN_08900 or mul:MUL_0236 or stri:C7M71_000520 or mcht:MCHIJ_42380 or mfj:MFLOJ_05350 or mchi:AN480_04935 or mnv:MNVI_45510 or mpa:MAP_1486c or mav:MAV_3307 or mkn:MKAN_09625 or mkn:MKAN_13465 or myo:OEM_14500 or sdf:ACG33_12435 or mce:MCAN_35611 or mmae:MMARE11_47820 or mchi:AN480_14590 or mhad:B586_19745 or mhad:B586_08640 or mkn:MKAN_08170 or myo:OEM_37940 or mcv:BN43_40521 or mkn:MKAN_07455 or halc:EY643_06990 or mfj:MFLOJ_41210 or mkn:MKAN_10305 or mcz:BN45_51058 or mce:MCAN_19521 or mkn:MKAN_19490 or mkn:MKAN_16625 or mcx:BN42_90296 or mkn:MKAN_08175 or mfj:MFLOJ_30940 or dex:HWD60_13890 or mcx:BN42_20374 or mkn:MKAN_19500 | -
rxn34738_c: 3-Hydroxyacyl-Coa Dehydrogenase (C14:0) | NADH + H+ + 3-Oxotetradecanoyl-CoA <-> NAD + (S)-3-Hydroxytetradecanoyl-CoA | cytosol | 1.1.1.211, 1.1.1.35 | mkn:MKAN_09625 or cbw:RR42_s3042 | -
rxn34732_c: Enoyl-Coa Hydratase (C14:0) | (S)-3-Hydroxytetradecanoyl-CoA <-> H2O + (2E)-Tetradecenoyl-CoA | cytosol | 4.2.1.17, 4.2.1.74 | mkn:MKAN_08900 or mul:MUL_0236 or stri:C7M71_000520 or mcht:MCHIJ_42380 or mfj:MFLOJ_05350 or mchi:AN480_04935 or mnv:MNVI_45510 or mpa:MAP_1486c or mav:MAV_3307 or mkn:MKAN_09625 or mkn:MKAN_13465 or myo:OEM_14500 or sdf:ACG33_12435 or mce:MCAN_35611 or mmae:MMARE11_47820 or mchi:AN480_14590 or mhad:B586_19745 or mhad:B586_08640 or mkn:MKAN_08170 or myo:OEM_37940 or mcv:BN43_40521 or mkn:MKAN_07455 or halc:EY643_06990 or mfj:MFLOJ_41210 or mkn:MKAN_10305 or mcz:BN45_51058 or mce:MCAN_19521 or mkn:MKAN_19490 or mkn:MKAN_16625 or mcx:BN42_90296 or mkn:MKAN_08175 or mfj:MFLOJ_30940 or dex:HWD60_13890 or mcx:BN42_20374 or mkn:MKAN_19500 | -
rxn34739_c: 3-Hydroxyacyl-Coa Dehydrogenase (C16:0) | NADH + H+ + 3-Oxopalmitoyl-CoA <-> NAD + (S)-3-Hydroxyhexadecanoyl-CoA | cytosol | 1.1.1.211, 1.1.1.35 | mkn:MKAN_09625 or cbw:RR42_s3042 | -
rxn34733_c: Enoyl-Coa Hydratase (C16:0) | (S)-3-Hydroxyhexadecanoyl-CoA <-> H2O + (2E)-Hexadecenoyl-CoA | cytosol | 4.2.1.17, 4.2.1.74 | mkn:MKAN_08900 or mul:MUL_0236 or stri:C7M71_000520 or mcht:MCHIJ_42380 or mfj:MFLOJ_05350 or mchi:AN480_04935 or mnv:MNVI_45510 or mpa:MAP_1486c or mav:MAV_3307 or mkn:MKAN_09625 or mkn:MKAN_13465 or myo:OEM_14500 or sdf:ACG33_12435 or mce:MCAN_35611 or mmae:MMARE11_47820 or mchi:AN480_14590 or mhad:B586_19745 or mhad:B586_08640 or mkn:MKAN_08170 or myo:OEM_37940 or mcv:BN43_40521 or mkn:MKAN_07455 or halc:EY643_06990 or mfj:MFLOJ_41210 or mkn:MKAN_10305 or mcz:BN45_51058 or mce:MCAN_19521 or mkn:MKAN_19490 or mkn:MKAN_16625 or mcx:BN42_90296 or mkn:MKAN_08175 or mfj:MFLOJ_30940 or dex:HWD60_13890 or mcx:BN42_20374 or mkn:MKAN_19500 | -
rxn34736_c: 3-Hydroxyacyl-Coa Dehydrogenase (C10:0) | NADH + H+ + 3-Oxodecanoyl-CoA <-> NAD + (S)-Hydroxydecanoyl-CoA | cytosol | 1.1.1.211, 1.1.1.35 | cbw:RR42_s3042 | -
rxn34730_c: Enoyl-Coa Hydratase (C10:0) | (S)-Hydroxydecanoyl-CoA <-> H2O + (2E)-Decenoyl-CoA | cytosol | 4.2.1.17, 4.2.1.74 | mkn:MKAN_08900 or mul:MUL_0236 or stri:C7M71_000520 or mcht:MCHIJ_42380 or mfj:MFLOJ_05350 or mchi:AN480_04935 or mnv:MNVI_45510 or mpa:MAP_1486c or mav:MAV_3307 or mkn:MKAN_09625 or mkn:MKAN_13465 or myo:OEM_14500 or sdf:ACG33_12435 or mce:MCAN_35611 or mmae:MMARE11_47820 or mchi:AN480_14590 or mhad:B586_19745 or mhad:B586_08640 or mkn:MKAN_08170 or myo:OEM_37940 or mcv:BN43_40521 or mkn:MKAN_07455 or halc:EY643_06990 or mfj:MFLOJ_41210 or mkn:MKAN_10305 or mcz:BN45_51058 or mce:MCAN_19521 or mkn:MKAN_19490 or mkn:MKAN_16625 or mcx:BN42_90296 or mkn:MKAN_08175 or mfj:MFLOJ_30940 or dex:HWD60_13890 or mcx:BN42_20374 or mkn:MKAN_19500 | -
rxn06216_c: (3S)-3-Hydroxyacyl-CoA hydro-lyase | (S)-3-Hydroxyacyl-CoA <-> H2O + trans-2-Enoyl-CoA | cytosol | 4.2.1.-, 4.2.1.134, 4.2.1.17 | dex:HWD60_13890 | -